# Carbapenem biosynthesis - Listeria monocytogenes SLCC2376 (serotype 4c)
KEGG pathway lmon00332
Organism: Listeria monocytogenes SLCC2376 (serotype 4c) (Prokaryotes > Bacteria > Bacilli > Listeria)
Projected from a reference pathway through KEGG orthologs, so not all of it need apply to this organism.
Class: Metabolism > Biosynthesis of other secondary metabolites

[Reactions]
- L-Glutamate => L-Glutamyl 5-phosphate. ATP + L-Glutamate <=> ADP + L-Glutamyl 5-phosphate (R00239, EC 2.7.2.11). Catalysed by glutamate 5-kinase: proB (LMOSLCC2376_1213).
- L-Glutamyl 5-phosphate => L-Glutamate 5-semialdehyde. L-Glutamate 5-semialdehyde + Orthophosphate + NADP+ <=> L-Glutamyl 5-phosphate + NADPH + H+ (R03313, EC 1.2.1.41). Catalysed by glutamate-5-semialdehyde dehydrogenase: proA (LMOSLCC2376_1212).
